MetaCyc:vitamin E biosynthesis (tocopherols) in an organism or community that the file does not name
Subsystem of Model Exported from COBRA Toolbox (emilpaulitz/PCM), a genome-scale metabolic model of an organism or community that the file does not name. It holds 8 reactions and 5 genes.

reaction | equation | compartment | EC | gene rule | PMID
4-hydroxyphenylpyruvate:oxygen oxidoreductase (hydroxylating,decarboxylating); 1.13.11.27 | O2, oxygen + 3-(4-Hydroxyphenyl)pyruvate → CO2, carbon dioxide + Homogentisate | chloroplast | 1.13.11.27 | At1g06570 | -
phytyl-diphosphate:homogentisate phytyltransferase (decarboxylating) | [PR010401] Phytyl_diphosphate + Homogentisate → CO2, carbon dioxide + Diphosphate, Pyrophosphate + 2-Methyl-6-phytylquinol | chloroplast | 2.5.1.115 | At2g18950 | -
S-adenosyl-L-methionine:2-methyl-6-phytyl-1,4-benzoquinol C3-methyltransferase | S-Adenosylmethionine + 2-Methyl-6-phytylquinol ⇌ Adenosylhomocysteine + H+, proton + 2,3-Dimethyl-5-phytylquinol | chloroplast | 2.1.1.295 | At3g63410 | -
rxn07339 | S-Adenosylmethionine + beta-Tocopherol ⇌ Adenosylhomocysteine + H+, proton + alpha-Tocopherol | chloroplast | - | - | -
gamma-tocopherol lyase (decyclizing) | 2,3-Dimethyl-5-phytylquinol ⇌ gamma-Tocopherol | chloroplast | 5.5.1.24 | At4g32770 | -
S-adenosyl-L-methionine:gamma-tocopherol 5-O-methyltransferase | S-Adenosylmethionine + gamma-Tocopherol → Adenosylhomocysteine + H+, proton + alpha-Tocopherol | chloroplast | 2.1.1.95 | At1g64970 | -
delta-tocopherol lyase (decyclizing) | 2-Methyl-6-phytylquinol ⇌ delta-Tocopherol | chloroplast | 5.5.1.24 | At4g32770 | -
S-adenosyl-L-methionine:delta-tocopherol 5-O-methyltransferase | S-Adenosylmethionine + delta-Tocopherol → Adenosylhomocysteine + H+, proton + beta-Tocopherol | chloroplast | 2.1.1.95 | At1g64970 | -